Gemmata_massiliana (AuReMe/HoloInteract): purine ribonucleosides degradation
Organism: Gemmata massiliana
4 reactions and 2 genes.

1. purine-nucleoside phosphorylase (ADENPHOSPHOR-RXN)
   adenosine + phosphate <-> adenine + α-D-ribose-1-phosphate  (cytosol)
   Genes: (SOIL9_RS15900) or (SOIL9_RS13965)

2. purine-nucleoside phosphorylase (INOPHOSPHOR-RXN)
   inosine + phosphate <-> hypoxanthine + α-D-ribose-1-phosphate  (cytosol)
   Genes: (SOIL9_RS15900) or (SOIL9_RS13965)

3. purine-nucleoside phosphorylase (RXN0-5199)
   guanosine + phosphate <-> guanine + α-D-ribose-1-phosphate  (cytosol)
   Genes: (SOIL9_RS15900) or (SOIL9_RS13965)

4. purine-nucleoside phosphorylase (XANTHOSINEPHOSPHORY-RXN)
   xanthosine + phosphate <-> xanthine + α-D-ribose-1-phosphate  (cytosol)
   Genes: (SOIL9_RS15900) or (SOIL9_RS13965)